Glyoxylate and dicarboxylate metabolism in Metallosphaera sedula (strain ATCC 51363 / DSM 5348)
Subsystem of Path2Models BMID000000141490, a genome-scale metabolic model of Metallosphaera sedula (strain ATCC 51363 / DSM 5348). It holds 26 reactions and 42 genes.
The model assigns no subsystems; reactions are grouped by the KEGG pathway of their KEGG reaction, so a group may be only a fragment of its pathway. Arrows are two-way because the pipeline did not curate directions.

reaction | equation | compartment | EC | gene rule | PMID
isocitrate hydro-lyase (cis-aconitate-forming) | H2O + cis-aconitate(3-) <-> isocitrate(3-) | intracellular | 4.2.1.3 | acnA [Msed_1467] | -
citrate hydro-lyase (cis-aconitate-forming) | H2O + cis-aconitate(3-) <-> citrate | intracellular | 4.2.1.3, 4.2.1.4 | acnA [Msed_1467] or MetaCyc_GH1O_1482_MONOMER | -
acetyl-CoA:oxaloacetate C-acetyltransferase (thioester-hydrolysing) | H2O + acetyl-CoA(4-) + oxaloacetate <-> H(+) + CoA + citrate | intracellular | 2.3.3.1, 2.3.3.3, 4.1.3.7 | gltA [Msed_0281] or MSED_RS07720 [Msed_1522] or MSED_RS01965 [Msed_0381] or MetaCyc_GH1O_295_MONOMER or MetaCyc_GH1O_1537_MONOMER | -
Acetyl-CoA:acetyl-CoA C-acetyltransferase | CoA + acetoacetyl-CoA(4-) <-> 2 acetyl-CoA(4-) | intracellular | 2.3.1.16, 2.3.1.9 | MSED_RS01400 [Msed_0270] or MSED_RS01405 [Msed_0271] or MSED_RS01990 [Msed_0386] or MSED_RS02040 [Msed_0396] or MSED_RS03340 [Msed_0656] | -
acetyl-CoA:glyoxylate C-acetyltransferase (thioester-hydrolysing, carboxymethyl-forming) | H2O + acetyl-CoA(4-) + glyoxylate <-> H(+) + CoA + (S)-malate | intracellular | 2.3.3.9, 4.1.3.2 | MSED_RS05275 [Msed_1042] or MetaCyc_GH1O_1058_MONOMER | -
(S)-malate:NAD+ oxidoreductase | H(+) + NADH(2-) + oxaloacetate <-> NAD(+) + (S)-malate | intracellular | 1.1.1.299, 1.1.1.37, 1.1.1.38 | MSED_RS02335 [Msed_0455] | -
Glycolate:NAD+ oxidoreductase | H(+) + NADH(2-) + glyoxylate <-> glycolate + NAD(+) | intracellular | 1.1.1.26, 1.1.1.29, 1.1.1.79 | MSED_RS01330 [Msed_0256] or MSED_RS02815 [Msed_0553] or MetaCyc_GH1O_270_MONOMER | -
Glycolate:oxygen 2-oxidoreductase | hydrogen peroxide + glyoxylate <-> glycolate + dioxygen | intracellular | 1.1.3.-, 1.1.3.15 | MSED_RS02815 [Msed_0553] or MSED_RS01330 [Msed_0256] | -
glycolate:NADP+ oxidoreductase | H(+) + NADPH + glyoxylate <-> glycolate + NADP(+) | intracellular | 1.1.1.26, 1.1.1.79 | MSED_RS01330 [Msed_0256] or MSED_RS02815 [Msed_0553] | -
glycolate:acceptor 2-oxidoreductase | AH2 + glyoxylate <-> glycolate + an oxidized electron acceptor | intracellular | 1.1.99.14 | MSED_RS01330 [Msed_0256] or MSED_RS02815 [Msed_0553] | -
D-Glycerate:NADP+ 2-oxidoreductase | H(+) + 3-hydroxypyruvate + NADPH <-> D-glycerate + NADP(+) | intracellular | 1.1.1.79, 1.1.1.81, 1.1.1.92 | MSED_RS01330 [Msed_0256] or MetaCyc_GH1O_2044_MONOMER | -
D-Glycerate:NAD+ 2-oxidoreductase | H(+) + NADH(2-) + 3-hydroxypyruvate <-> D-glycerate + NAD(+) | intracellular | 1.1.1.26, 1.1.1.29, 1.1.1.79, 1.1.1.81 | MSED_RS01330 [Msed_0256] | -
Formate:NAD+ oxidoreductase | formate + NAD(+) <-> NADH(2-) + CO(2) | intracellular | 1.2.1.2 | fdhF [Msed_1318] or fdhF [Msed_1457] or MetaCyc_GH1O_1333_MONOMER or MetaCyc_GH1O_1472_MONOMER | -
glycine synthase | glycine + (6S)-5,6,7,8-tetrahydrofolate + NAD(+) <-> NADH(2-) + CO(2) + NH4(+) + (6R)-5,10-methylenetetrahydrofolate | intracellular | 1.4.4.2, 1.8.1.4, 2.1.2.10 | MSED_RS07505 [Msed_1481] or gcvH [Msed_1662] or gcvT [Msed_1663] or MetaCyc_GH1O_1686_MONOMER | -
Formate:ferricytochrome-b1 oxidoreductase | H(+) + CO(2) + ferrocytochrome b1 <-> formate + ferricytochrome b1 | intracellular | 1.2.2.1 | MetaCyc_GH1O_1333_MONOMER or MetaCyc_GH1O_1472_MONOMER | -
Formamide amidohydrolase | formamide + H2O <-> NH4(+) + formate | intracellular | 3.5.1.49 | MSED_RS02390 [Msed_0465] or MetaCyc_GH1O_479_MONOMER | -
10-Formyltetrahydrofolate amidohydrolase | H2O + 10-formyltetrahydrofolate(2-) <-> H(+) + formate + (6S)-5,6,7,8-tetrahydrofolate | intracellular | 3.5.1.10 | - | -
5,10-Methylenetetrahydrofolate:glycine hydroxymethyltransferase | (6R)-5,10-methylenetetrahydrofolate + H2O + glycine <-> L-serine + (6S)-5,6,7,8-tetrahydrofolate | intracellular | 2.1.2.1 | glyA [Msed_1650] or gcvT [Msed_1663] or MetaCyc_GH1O_1670_MONOMER | -
L-Serine:glyoxylate aminotransferase | L-serine + glyoxylate <-> glycine + 3-hydroxypyruvate | intracellular | 2.6.1.45 | glyA [Msed_1650] | -
L-Glutamate:ammonia ligase (ADP-forming) | H(+) + L-glutamine zwitterion + ADP + phosphate <-> NH4(+) + ATP + L-glutamate | intracellular | 6.3.1.2 | MSED_RS03065 [Msed_0602] or glnA [Msed_1612] or MetaCyc_GH1O_616_MONOMER or MetaCyc_GH1O_1631_MONOMER | -
D-Ribulose 1,5-bisphosphate oxygenase | 2 H(+) + 3-phospho-D-glycerate + 2-phosphonatoglycolate(3-) <-> D-ribulose 1,5-bisphosphate(4-) + dioxygen | intracellular | 4.1.1.-, 4.1.1.39 | MSED_RS06505 [Msed_1285] | -
(R)-Methylmalonyl-CoA CoA-carbonylmutase | succinyl-CoA(5-) <-> (R)-methylmalonyl-CoA(5-) | intracellular | 5.4.99.2 | MSED_RS03250 [Msed_0638] or MSED_RS10520 [Msed_2055] | -
Methylmalonyl-CoA epimerase | (R)-methylmalonyl-CoA(5-) <-> (S)-methylmalonyl-CoA(5-) | intracellular | 5.1.99.1 | mce [Msed_0639] | -
Propanoyl-CoA:carbon-dioxide ligase (ADP-forming) | H(+) + (S)-methylmalonyl-CoA(5-) + ADP + phosphate <-> ATP + bicarbonate + propionyl-CoA(4-) | intracellular | 6.4.1.3 | MSED_RS00770 [Msed_0147] or MSED_RS00775 [Msed_0148] or MSED_RS06965 [Msed_1375] | -
(2S)-ethylmalonyl-CoA epimerase | (2S)-ethylmalonyl-CoA <-> (S)-ethylmalonyl-CoA | intracellular | 5.1.99.1 | mce [Msed_0639] | -
(3R)-3-Hydroxybutanoyl-CoA hydro-lyase | H2O + crotonoyl-CoA(4-) <-> (R)-3-hydroxybutanoyl-CoA(4-) | intracellular | 1.1.1.36, 4.2.1.55 | MetaCyc_GH1O_2032_MONOMER | -

Genes: acnA, MetaCyc_GH1O_1482_MONOMER, gltA, MSED_RS07720, MSED_RS01965, MetaCyc_GH1O_295_MONOMER, MetaCyc_GH1O_1537_MONOMER, MSED_RS02335, MSED_RS01400, MSED_RS01405, MSED_RS01990, MSED_RS02040, MSED_RS03340, MSED_RS03065, glnA, MetaCyc_GH1O_616_MONOMER, MetaCyc_GH1O_1631_MONOMER, glyA, gcvT, MetaCyc_GH1O_1670_MONOMER, MSED_RS03250, MSED_RS10520, mce, MSED_RS00770, MSED_RS00775, MSED_RS06965, MSED_RS05275, MetaCyc_GH1O_1058_MONOMER, MSED_RS02390, MetaCyc_GH1O_479_MONOMER, MSED_RS02815, MSED_RS01330, MetaCyc_GH1O_270_MONOMER, fdhF, MetaCyc_GH1O_1333_MONOMER, MetaCyc_GH1O_1472_MONOMER, MSED_RS07505, gcvH, MetaCyc_GH1O_1686_MONOMER, MetaCyc_GH1O_2044_MONOMER, MSED_RS06505, MetaCyc_GH1O_2032_MONOMER